Alanine, aspartate and glutamate metabolism in Staphylococcus aureus (strain JH9)
Subsystem of Path2Models BMID000000141412, a genome-scale metabolic model of Staphylococcus aureus (strain JH9). It holds 26 reactions and 22 genes.
The model assigns no subsystems; reactions are grouped by the KEGG pathway of their KEGG reaction, so a group may be only a fragment of its pathway. Arrows are two-way because the pipeline did not curate directions.

1. 5-phosphoribosylamine:diphosphate phospho-alpha-D-ribosyltransferase (glutamate-amidating) (MNXR55597_i), EC 2.4.2.14
   H2O + L-glutamine zwitterion + 5-phosphoribosyl diphosphate <=> diphosphate(3-) + 5-phosphonato-D-ribosylaminium(1-) + L-glutamate  (intracellular)
   Genes: SaurJH9_1130

2. hydrogen-carbonate:L-glutamine amido-ligase (ADP-forming, carbamate-phosphorylating) (MNXR33037_i), EC 6.3.5.5
   H2O + 2 ATP + L-glutamine zwitterion + bicarbonate <=> 2 H(+) + carbamoyl phosphate(2-) + 2 ADP + L-glutamate + phosphate  (intracellular)
   Genes: SaurJH9_1261 or SaurJH9_1262

3. carbamoyl-phosphate:L-aspartate carbamoyltransferase (MNXR856_i), EC 2.1.3.2
   H(+) + N-carbamoyl-L-aspartate(2-) + phosphate <=> carbamoyl phosphate(2-) + L-aspartate(1-)  (intracellular)
   Genes: SaurJH9_1259

4. IMP:L-aspartate ligase (GDP-forming) (MNXR54990_i), EC 6.3.4.4
   H(+) + IMP(2-) + L-aspartate(1-) + GTP <=> 2 H(+) + GDP(2-) + N(6)-(1,2-dicarboxylatoethyl)-AMP(4-) + phosphate  (intracellular)
   Genes: SaurJH9_0017

5. N6-(1,2-dicarboxyethyl)AMP AMP-lyase (fumarate-forming) (MNXR514_i), EC 4.3.2.2
   AMP + fumarate(2-) <=> N(6)-(1,2-dicarboxylatoethyl)-AMP(4-)  (intracellular)
   Genes: SaurJH9_1963

6. L-Asparagine amidohydrolase (MNXR842_i), EC 3.5.1.1, 3.5.1.38, 3.5.5.4
   NH4(+) + L-aspartate(1-) <=> L-asparagine zwitterion + H2O  (intracellular)
   Genes: SaurJH9_1535

7. L-aspartate:ammonia ligase (AMP-forming) (MNXR844_i), EC 6.3.1.1, 6.3.5.4
   H(+) + diphosphate(3-) + AMP + L-asparagine zwitterion <=> NH4(+) + ATP + L-aspartate(1-)  (intracellular)
   Genes: SaurJH9_1535

8. L-Citrulline:L-aspartate ligase (AMP-forming) (MNXR783_i), EC 6.3.4.5
   H(+) + diphosphate(3-) + AMP + (N(omega)-L-arginino)succinate(1-) <=> L-citrulline zwitterion + ATP + L-aspartate(1-)  (intracellular)
   Genes: SaurJH9_0961

9. L-aspartate:L-glutamine amido-ligase (AMP-forming) (MNXR33036_i), EC 6.3.5.4
   H2O + ATP + L-glutamine zwitterion + L-aspartate(1-) <=> H(+) + diphosphate(3-) + AMP + L-asparagine zwitterion + L-glutamate  (intracellular)
   Genes: SaurJH9_1535 or SaurJH9_0493 or SaurJH9_0494

10. L-Glutamate:NADP+ oxidoreductase (transaminating) (MNXR31609_i), EC 1.4.1.13
   H(+) + 2-oxoglutarate + L-glutamine zwitterion + NADPH <=> NADP(+) + 2 L-glutamate  (intracellular)
   Genes: SaurJH9_0493 or SaurJH9_0494 or SaurJH9_0958

11. L-glutamate:NAD+ oxidoreductase (transaminating) (MNXR31608_i), EC 1.4.1.14
   H(+) + NADH(2-) + 2-oxoglutarate + L-glutamine zwitterion <=> NAD(+) + 2 L-glutamate  (intracellular)
   Genes: SaurJH9_0493 or SaurJH9_0494 or SaurJH9_0958

12. L-glutamate:NAD+ oxidoreductase (deaminating) (MNXR32818_i), EC 1.4.1.2, 1.4.1.3, 1.4.1.4
   H2O + NAD(+) + L-glutamate <=> H(+) + NADH(2-) + NH4(+) + 2-oxoglutarate  (intracellular)
   Genes: SaurJH9_0958 or SaurJH9_0493 or SaurJH9_0494

13. 4-aminobutanoate:2-oxoglutarate aminotransferase (MNXR30569_i), EC 2.6.1.19
   4-oxobutanoate + L-glutamate <=> 4-aminobutanoate + 2-oxoglutarate  (intracellular)
   Genes: SaurJH9_2626

14. 4-aminobutyrate transaminase (pyruvate dependent) (MNXR22781_i), EC 2.6.1.-, 2.6.1.96
   4-oxobutanoate + L-alanine zwitterion <=> 4-aminobutanoate + pyruvate  (intracellular)
   Genes: SaurJH9_2626

15. L-Alanine:NAD+ oxidoreductase (deaminating) (MNXR621_i), EC 1.4.1.1
   H2O + L-alanine zwitterion + NAD(+) <=> H(+) + NADH(2-) + NH4(+) + pyruvate  (intracellular)
   Genes: SaurJH9_1499 or SaurJH9_1765

16. (S)-1-pyrroline-5-carboxylate:NAD+ oxidoreductase (MNXR32068_i), EC 1.5.1.-, 1.5.1.12
   2 H2O + (S)-1-pyrroline-5-carboxylate + NAD(+) <=> H(+) + NADH(2-) + L-glutamate  (intracellular)
   Genes: SaurJH9_2576

17. L-Glutamate:ammonia ligase (ADP-forming) (MNXR32767_i), EC 6.3.1.2
   H(+) + L-glutamine zwitterion + ADP + phosphate <=> NH4(+) + ATP + L-glutamate  (intracellular)
   Genes: SaurJH9_1368

18. (S)-1-pyrroline-5-carboxylate:NADP+ oxidoreductase (MNXR32829_i), EC 1.5.1.12
   2 H2O + (S)-1-pyrroline-5-carboxylate + NADP(+) <=> H(+) + NADPH + L-glutamate  (intracellular)
   Genes: SaurJH9_2576

19. L-glutamine:D-fructose-6-phosphate isomerase (deaminating) (MNXR37162_i), EC 2.6.1.16
   L-glutamine zwitterion + beta-D-fructofuranose 6-phosphate(2-) <=> 2-ammonio-2-deoxy-D-glucopyranose 6-phosphate(1-) + L-glutamate  (intracellular)
   Genes: SaurJH9_2187 or SaurJH9_0592 or SaurJH9_2228

20. L-Glutamine amidohydrolase (MNXR32746_i), EC 1.4.1.13, 1.4.7.1, 3.5.1.2, 3.5.1.38, 4.3.3.6, 6.3.5.4, 6.3.5.5
   H2O + L-glutamine zwitterion <=> NH4(+) + L-glutamate  (intracellular)
   Genes: SaurJH9_1368

21. L-Glutamate:NADP+ oxidoreductase (deaminating) (MNXR33333_i), EC 1.4.1.13, 1.4.1.2, 1.4.1.3, 1.4.1.4
   H2O + NADP(+) + L-glutamate <=> H(+) + NH4(+) + 2-oxoglutarate + NADPH  (intracellular)
   Genes: SaurJH9_0493 or SaurJH9_0494 or SaurJH9_0958

22. L-Alanine:2-oxoglutarate aminotransferase (MNXR32635_i), EC 2.6.1.2
   pyruvate + L-glutamate <=> 2-oxoglutarate + L-alanine zwitterion  (intracellular)
   Genes: SaurJH9_1499 or SaurJH9_1765

23. L-Alanine:glyoxylate aminotransferase (MNXR574_i), EC 2.6.1.44
   pyruvate + glycine <=> L-alanine zwitterion + glyoxylate  (intracellular)
   Genes: SaurJH9_1499 or SaurJH9_1765

24. L-alanine:oxaloacetate aminotransferase (MNXR14595_i), EC 2.6.1.12
   pyruvate + L-aspartate(1-) <=> L-alanine zwitterion + oxaloacetate  (intracellular)
   Genes: SaurJH9_1499 or SaurJH9_1765

25. Carbon-dioxide:ammonia ligase (ADP-forming,carbamate-phosphorylating) (MNXR6370_i), EC 6.3.4.16
   3 H(+) + carbamoyl phosphate(2-) + 2 ADP + phosphate <=> CO(2) + NH4(+) + H2O + 2 ATP  (intracellular)
   Genes: SaurJH9_1228 or SaurJH9_2656

26. 2-(Nomega-L-arginino)succinate arginine-lyase (fumarate-forming) (MNXR782_i), EC 4.3.2.1
   L-argininium(1+) + fumarate(2-) <=> (N(omega)-L-arginino)succinate(1-)  (intracellular)
   Genes: SaurJH9_0960

Genes: SaurJH9_1130, SaurJH9_1963, SaurJH9_0017, SaurJH9_1261, SaurJH9_1262, SaurJH9_1259, SaurJH9_1535, SaurJH9_0961, SaurJH9_0960, SaurJH9_1499, SaurJH9_1765, SaurJH9_0493, SaurJH9_0494, SaurJH9_0958, SaurJH9_2626, SaurJH9_1368, SaurJH9_2576, SaurJH9_2187, SaurJH9_0592, SaurJH9_2228, SaurJH9_1228, SaurJH9_2656